407148.6 (emmamglass/PATHGENN): Alanine, aspartate and glutamate metabolism
Organism: Campylobacter jejuni subsp. jejuni 81116
13 reactions and 17 genes.
The model file names no subsystems; reactions are grouped by the subsystem or pathway that their identifiers have in BiGG, VMH, KEGG or MetaCyc, so a group may be only a fragment of its pathway.
Identifiers like cju:C8J_0028 are KEGG genes, often of other species, which seem to stand in for this genome's matching genes.

1. ASNN (rxn30618_c), EC 3.5.1.1, 3.5.1.38
   L-Asparagine + H2O → L-Aspartate + NH3  (cytosol)
   Genes: cju:C8J_0028

2. L-Aspartate ammonia-lyase (rxn00347_c), EC 3.5.1.38, 4.3.1.1
   L-Aspartate ⇌ NH3 + Fumarate  (cytosol)
   Genes: caby:Cabys_2095 or cjj:CJJ81176_0122

3. 2-(Nomega-L-arginino)succinate arginine-lyase (fumarate-forming) (rxn27716_c), EC 4.3.2.1
   L-Argininosuccinate ⇌ L-Arginine + Fumarate  (cytosol)
   Genes: cju:C8J_0868

4. 2-oxoglutarate-glutamate aminotransferase (rxn30355_c), EC 2.6.1.1
   2-Oxoglutarate + L-Aspartate ⇌ Oxaloacetate + L-Glutamate  (cytosol)
   Genes: cju:C8J_0713

5. Glucosamine--Fructose-6-Phosphate Aminotransferase (Isomerizing) (rxn32371_c), EC 2.6.1.16
   L-Glutamine + D-fructose-6-phosphate ⇌ D-Glucosamine phosphate + L-Glutamate  (cytosol)
   Genes: plz:S4054249_18540 or cju:C8J_1283

6. Glutamate-Ammonia Ligase (rxn19836_c), EC 6.3.1.2
   ATP + NH3 + L-Glutamate → ADP + Phosphate + L-Glutamine + H+  (cytosol)
   Genes: cjj:CJJ81176_0722

7. GOGAT (rxn27889_c), EC 1.4.1.13
   NADP + 2 L-Glutamate ⇌ NADPH + 2-Oxoglutarate + L-Glutamine + H+  (cytosol)
   Genes: cju:C8J_0007 or bbay:A4V04_07485 or cju:C8J_0008

8. Glutamate Dehydrogenase 2 (rxn27887_c), EC 1.4.1.3, 1.4.1.4
   H2O + NADP + L-Glutamate ⇌ NADPH + NH3 + 2-Oxoglutarate + H+  (cytosol)
   Genes: cju:C8J_0007 or bbay:A4V04_07485 or cju:C8J_0008

9. GLUN (rxn30680_c), EC 3.5.1.2, 3.5.1.38, 6.3.5.4
   H2O + L-Glutamine → NH3 + L-Glutamate  (cytosol)
   Genes: haxi:HAALTHF_04080n or cju:C8J_0255 or cju:C8J_1399

10. (S)-1-Pyrroline-5-Carboxylate:Nadp+ Oxidoreductase (rxn33563_c), EC 1.5.1.12
   2 H2O + NADP + 1-Pyrroline-5-carboxylate ⇌ NADPH + L-Glutamate + H+  (cytosol)
   Genes: cju:C8J_1406

11. 1-Pyrroline-5-Carboxylate Dehydrogenase (rxn32901_c), EC 1.5.1.12
   2 H2O + NAD + 1-Pyrroline-5-carboxylate ⇌ NADH + L-Glutamate + H+  (cytosol)
   Genes: cju:C8J_1406

12. Aspartate Racemase (rxn00348_c), EC 5.1.1.13
   L-Aspartate ⇌ D-Aspartate  (cytosol)
   Genes: cju:C8J_0077

13. ARGSS (rxn27717_c), EC 6.3.4.5
   ATP + L-Aspartate + Citrulline → L-Argininosuccinate + PPi + AMP + 2 H+  (cytosol)
   Genes: cju:C8J_0621

Genes: plz:S4054249_18540, cju:C8J_1283, cju:C8J_0028, cjj:CJJ81176_0722, caby:Cabys_2095, cjj:CJJ81176_0122, cju:C8J_0713, cju:C8J_0007, bbay:A4V04_07485, cju:C8J_0008, cju:C8J_0077, haxi:HAALTHF_04080n, cju:C8J_0255, cju:C8J_1399, cju:C8J_0621, cju:C8J_0868, cju:C8J_1406